1403335.5 (emmamglass/Bacterial_Pathogens_GENRE_Database): Biosynthesis of ansamycins
Organism: Porphyromonas gingivalis 381
3 reactions and 2 genes.
The model file names no subsystems; reactions are grouped by the subsystem or pathway that their identifiers have in BiGG, VMH, KEGG or MetaCyc, so a group may be only a fragment of its pathway.
The model names genes by KEGG entries, such as chk:D4L85_19495. These are probably homologs, not this organism's own genes.

1. rxn04448 (rxn04448_c), EC 4.2.1.144
   AminoDHS → AHBA + H2O + H+  (cytosol)
   Genes: chk:D4L85_19495

2. rxn04439 (rxn04439_c)
   UDP-kanosamine → UDP-3-ketoglucose  (cytosol)
   Genes: chk:D4L85_19495

3. 1-deoxy-1-imino-D-erythrose 4-phosphate synthase (rxn38499_c), EC 2.2.1.1
   Aminofructose 6-phosphate + ribose-5-phosphate ⇌ Iminoerythrose 4-phosphate + Sedoheptulose7-phosphate  (cytosol)
   Genes: pgn:PGN_1689